Reactions with no subsystem in Lactobacillus delbrueckii subsp. delbrueckii (part 1 of 2)
Subsystem of Lactobacillus delbrueckii subsp. delbrueckii strain KCTC 13731 (Tjmoutinho/Lactobacillus), a genome-scale metabolic model of Lactobacillus delbrueckii subsp. delbrueckii. It holds 266 reactions and 182 genes.

reaction | equation | compartment | EC | gene rule | PMID
N-Acyl-L-aspartate amidohydrolase | H2O + N-Acyl-L-aspartate <-> L-Aspartate + Carboxylic acid | cytosol | 3.5.1.15 | 83684_._5_._peg_._268 | -
aminopeptidase | H2O + gly-asp-L <-> Glycine + L-Aspartate | cytosol | 3.4.13.18 | 83684_._5_._peg_._488 or 83684_._5_._peg_._1237 | -
Gly-Phe aminopeptidase | H2O + Gly-Phe <-> Glycine + L-Phenylalanine | cytosol | 3.4.11.2 | 83684_._5_._peg_._488 or 83684_._5_._peg_._1237 | -
aminopeptidase | H2O + L-alanylglycine <-> Glycine + L-Alanine | cytosol | 3.4.13.18 | 83684_._5_._peg_._488 or 83684_._5_._peg_._1237 | -
Gly-Try aminopeptidase | H2O + Gly-Tyr <-> Glycine + L-Tyrosine | cytosol | 3.4.11.2 | 83684_._5_._peg_._488 or 83684_._5_._peg_._1237 | -
aminopeptidase | H2O + Gly-Gln <-> Glycine + L-Glutamine | cytosol | 3.4.13.18 | 83684_._5_._peg_._488 or 83684_._5_._peg_._1237 | -
Gly-Cys aminopeptidase | H2O + Gly-Cys <-> Glycine + L-Cysteine | cytosol | 3.4.11.2 | 83684_._5_._peg_._488 or 83684_._5_._peg_._1237 | -
methionyl aminopeptidase | H2O + gly-glu-L <-> L-Glutamate + Glycine | cytosol | - | 83684_._5_._peg_._488 or 83684_._5_._peg_._1237 | -
10-Formyltetrahydrofolate:L-glutamate ligase (ADP-forming) | ATP + L-Glutamate + 10-Formyltetrahydrofolate -> ADP + Phosphate + H+ + 10-Formyl-THF-L-glutamate | cytosol | 6.3.2.12, 6.3.2.17 | 83684_._5_._peg_._655 and 83684_._5_._peg_._655 | -
methionyl aminopeptidase | H2O + ala-L-glu-L <-> L-Glutamate + L-Alanine | cytosol | - | 83684_._5_._peg_._488 or 83684_._5_._peg_._1237 | -
ATP:L-glutamate 1-phosphotransferase | ATP + L-Glutamate + H+ <-> ADP + L-Glutamyl 1-phosphate | cytosol | 2.7.2.13 | 83684_._5_._peg_._565 | -
GramPositiveBiomass auto biomass | 41.2914 ATP + 0.00793966 NAD + 0.00793966 NADP + 0.00793966 CoA + 0.00793966 FAD + 0.00793966 Pyridoxal phosphate + 0.00793966 S-Adenosyl-L-methionine + 0.261005 L-Glutamate + 0.00793966 Heme + 0.00793966 Mn2+ + 0.409331 Glycine + 0.00793966 Zn2+ + 0.267561 L-Alanine + 0.0424026 GTP + 0.323695 L-Lysine + 0.148326 L-Aspartate + 0.00793966 GSH + 0.00793966 Sulfate + 0.193398 L-Arginine + 0.0261242 CTP + 0.261005 L-Glutamine + 0.216753 L-Serine + 0.00793966 TPP + 0.00793966 Cu2+ + 0.113498 L-Methionine + 0.0282247 UTP + 0.00793966 Ca2+ + 0.0544956 L-Tryptophan + 0.176189 L-Phenylalanine + 41.257 H+ + 0.11104 L-Tyrosine + 0.056954 L-Cysteine + 0.00793966 Tetrahydrofolate + 0.00793966 Cl- + 0.34746 L-Leucine + 0.0134232 dATP + 0.00793966 Putrescine + 0.0819482 L-Histidine + 0.161028 L-Proline + 0.148326 L-Asparagine + 0.00793966 Co2+ + 0.307716 L-Valine + 0.186842 L-Threonine + 0.00793966 Calomide + 0.00793966 10-Formyltetrahydrofolate + 0.00793966 K+ + 0.00793966 Riboflavin + 0.0134501 dGTP + 0.00793966 Mg + 0.00793966 Spermidine + 0.270429 L-Isoleucine + 0.00793966 5-Methyltetrahydrofolate + 0.0134501 dCTP + 0.0134232 TTP + 0.00793966 Siroheme + 0.00180606 Bactoprenyl diphosphate + 0.00793966 Fe2+ + 0.00793966 fe3 + 0.00180606 tcam + 0.00793966 ACP + 0.00793966 2-Demethylmenaquinone 8 + 0.00793966 Menaquinone 8 + 0.00858713 phosphatidylethanolamine dioctadecanoyl + 0.00858713 Phosphatidylglycerol dioctadecanoyl + 0.00793966 Ubiquinone-8 + 0.00180606 Peptidoglycan polymer (n subunits) + 0.00180606 glycerol teichoic acid (n=45), linked, unsubstituted + 0.00180606 glycerol teichoic acid (n=45), linked, D-ala substituted + 0.00180606 glycerol teichoic acid (n=45), linked, glucose substituted + 0.00858713 Diisoheptadecanoylphosphatidylethanolamine + 0.00858713 Dianteisoheptadecanoylphosphatidylethanolamine + 0.00858713 Diisoheptadecanoylphosphatidylglycerol + 0.00858713 Dianteisoheptadecanoylphosphatidylglycerol + 0.00180606 Stearoyllipoteichoic acid (n=24), linked, unsubstituted + 0.00180606 Isoheptadecanoyllipoteichoic acid (n=24), linked, unsubstituted + 0.00180606 Anteisoheptadecanoyllipoteichoic acid (n=24), linked, unsubstituted + 0.00180606 Stearoyllipoteichoic acid (n=24), linked, glucose substituted + 0.00180606 Isoheptadecanoyllipoteichoic acid (n=24), linked, glucose substituted + 0.00180606 Anteisoheptadecanoyllipoteichoic acid (n=24), linked, glucose substituted + 0.00180606 Stearoyllipoteichoic acid (n=24), linked, N-acetyl-D-glucosamine + 0.00180606 Isoheptadecanoyllipoteichoic acid (n=24), linked, N-acetyl-D-glucosamine + 0.00180606 Anteisoheptadecanoyllipoteichoic acid (n=24), linked, N-acetyl-D-glucosamine + 0.00180606 Stearoyllipoteichoic acid (n=24), linked, D-alanine substituted + 0.00180606 Isoheptadecanoyllipoteichoic acid (n=24), linked, D-alanine substituted + 0.00180606 Anteisoheptadecanoyllipoteichoic acid (n=24), linked, D-alanine substituted + 0.00858713 Stearoylcardiolipin (B. subtilis) + 0.00858713 Isoheptadecanoylcardiolipin (B. subtilis) + 0.00858713 Anteisoheptadecanoylcardiolipin (B. subtilis) + Protein biosynthesis + DNA replication + RNA transcription -> 45.354 H2O + 41.257 ADP + 41.2491 Phosphate + 0.184893 PPi + 0.00793966 Dimethylbenzimidazole + 0.00793966 Cobinamide + Biomass + 0.00793966 apo-ACP + 0.00722423 Peptidoglycan polymer (n-1 subunits) | cytosol | - | - | -
Peptidoglycan subunit synthesis | Undecaprenyl-diphospho-N-acetylmuramoyl--N-acetylglucosamine-L-ala-D-glu-meso-2-6-diaminopimeloyl-D-ala-D-ala + Peptidoglycan polymer (n-1 subunits) <-> Bactoprenyl diphosphate + Peptidoglycan polymer (n subunits) | cytosol | - | 83684_._5_._peg_._1358 or 83684_._5_._peg_._891 | -
Teichoic acid (unsubstituted) export | Prenol-45n teichoic acid + Peptidoglycan polymer (n-1 subunits) -> H+ + Undecaprenylphosphate + glycerol teichoic acid (n=45), linked, unsubstituted | cytosol | 3.6.3.40 | - | -
Teichoic acid (glucose substituted) export | Prenol-45n teichoic acid-glucose substituted + Peptidoglycan polymer (n-1 subunits) -> H+ + Undecaprenylphosphate + glycerol teichoic acid (n=45), linked, glucose substituted | cytosol | 3.6.3.40 | - | -
Teichoic acid (D-alanine substituted) export | Prenol-45n teichoic acid-alanine substituted + Peptidoglycan polymer (n-1 subunits) -> H+ + Undecaprenylphosphate + glycerol teichoic acid (n=45), linked, D-ala substituted | cytosol | 3.6.3.40 | - | -
methionyl aminopeptidase | H2O + ala-L-Thr-L <-> L-Alanine + L-Threonine | cytosol | - | 83684_._5_._peg_._488 or 83684_._5_._peg_._1237 | -
aminopeptidase | H2O + Ala-Gln <-> L-Alanine + L-Glutamine | cytosol | 3.4.13.18 | 83684_._5_._peg_._488 or 83684_._5_._peg_._1237 | -
aminopeptidase | H2O + ala-L-asp-L <-> L-Alanine + L-Aspartate | cytosol | 3.4.13.18 | 83684_._5_._peg_._488 or 83684_._5_._peg_._1237 | -
aminopeptidase | H2O + Ala-His <-> L-Alanine + L-Histidine | cytosol | 3.4.13.18 | 83684_._5_._peg_._488 or 83684_._5_._peg_._1237 | -
methionyl aminopeptidase | H2O + H+ + met-L-ala-L <-> L-Alanine + L-Methionine | cytosol | - | 83684_._5_._peg_._488 or 83684_._5_._peg_._1237 | -
aminopeptidase | H2O + Gly-Met <-> Glycine + L-Methionine | cytosol | 3.4.13.18 | 83684_._5_._peg_._488 or 83684_._5_._peg_._1237 | -
Gly-Leu aminopeptidase | H2O + Gly-Leu <-> Glycine + L-Leucine | cytosol | 3.4.11.2 | 83684_._5_._peg_._488 or 83684_._5_._peg_._1237 | -
Glycodeoxycholate amidohydrolase | H2O + Glycodeoxycholate <-> Glycine + Deoxycholate | cytosol | 3.5.1.24 | 83684_._5_._peg_._209 or 83684_._5_._peg_._401 | -
methionyl aminopeptidase | H2O + gly-asn-L <-> Glycine + L-Asparagine | cytosol | - | 83684_._5_._peg_._488 or 83684_._5_._peg_._1237 | -
Taurodeoxycholate amidohydrolase | H2O + Taurodeoxycholate <-> Taurine + Deoxycholate | cytosol | 3.5.1.24 | 83684_._5_._peg_._209 or 83684_._5_._peg_._401 | -
thiazole phosphate synthesis | ATP + L-Tyrosine + L-Cysteine + 1-deoxy-D-xylulose5-phosphate -> H2O + CO2 + PPi + AMP + L-Alanine + 2 H+ + 4-Methyl-5--2-phosphoethyl-thiazole + 4-Hydroxy-benzylalcohol | cytosol | - | 83684_._5_._peg_._681 | -
O-Succinyl-L-homoserine succinate-lyase (adding cysteine) | Succinate + H+ + Cystathionine <-> L-Cysteine + O-Succinyl-L-homoserine | cytosol | 2.5.1.48 | 83684_._5_._peg_._1241 | -
O-Acylcarnitine acylhydrolase | H2O + O-Acylcarnitine <-> Carboxylic acid + H+ + Carnitine | cytosol | 3.1.1.28 | 83684_._5_._peg_._519 | -
rxn07056 | H2O + Amide <-> NH3 + Carboxylic acid | cytosol | 3.5.1.1, 3.5.1.12, 3.5.1.19 | 83684_._5_._peg_._858 | -
isohexadecanoyl-lipoteichoic acid synthesis (n=24), linked, unsubstituted | 24 CDPglycerol + Diglucosyl-1,2 diisohexadecanoylglycerol <-> 24 CMP + 24 H+ + Isohexadecanoyllipoteichoic acid (n=24), linked, unsubstituted | cytosol | 2.7.8.12 | 83684_._5_._peg_._389 | -
isohexadecanoyl-lipoteichoic acid synthesis (n=24), unlinked, D-alanine substituted | 24 ATP + 24 D-Alanine + Isohexadecanoyllipoteichoic acid (n=24), linked, unsubstituted -> 24 PPi + 24 AMP + 48 H+ + Isohexadecanoyllipoteichoic acid (n=24), linked, D-alanine substituted | cytosol | - | 83684_._5_._peg_._1865 | -
isohexadecanoyl-lipoteichoic acid synthesis (n=24), linked, glucose substituted | 24 UDP-glucose + Isohexadecanoyllipoteichoic acid (n=24), linked, unsubstituted <-> 24 UDP + Isohexadecanoyllipoteichoic acid (n=24), linked, glucose substituted | cytosol | 2.4.1.52 | 83684_._5_._peg_._392 | -
[Acyl-carrier-protein] acetyltransferase | CoA + Myristoyl-ACP <-> Myristoyl-CoA + ACP | cytosol | - | 83684_._5_._peg_._828 | -
stearyl-ACP:[acyl-carrier-protein] transferase | CoA + H+ + Octodecanoyl-ACP <-> strcoa + ACP | cytosol | 2.3.1.3 | 83684_._5_._peg_._828 | -
13-methyl-tetra-decanoyl-ACP:[acyl-carrier-protein] transferase | CoA + 2 H+ + 13-methyl-tetra-decanoyl-ACP <-> fa3coa + ACP | cytosol | 2.3.1.0 | 83684_._5_._peg_._828 | -
2-methylbutanoyl-CoA:[acyl-carrier-protein] transferase | 2-Methylbutyryl-CoA + ACP <-> CoA + H+ + 2-methylbutyryl-ACP | cytosol | 2.3.1.0 | 83684_._5_._peg_._828 | -
4-methyl-3-oxo-hexanoyl-ACP:malonyl-[acyl-carrier-protein] C-acyltransferase (decarboxylating) | Malonyl-acyl-carrierprotein- + 2-methylbutyryl-ACP -> CO2 + ACP + 4-methyl-3-oxo-hexanoyl-ACP | cytosol | 2.3.1.0 | 83684_._5_._peg_._826 and 83684_._5_._peg_._830 | -
2-methylpropionyl-CoA:[acyl-carrier-protein] transferase | Isobutyryl-CoA + ACP <-> CoA + H+ + isobutyryl-ACP | cytosol | 2.3.1.0 | 83684_._5_._peg_._828 | -
2-methylpropionyl-ACP:malonyl-[acyl-carrier-protein] C-acyltransferase (decarboxylating) | Malonyl-acyl-carrierprotein- + isobutyryl-ACP -> CO2 + ACP + 4-methyl-3-oxo-pentanoyl-ACP | cytosol | 2.3.1.0 | 83684_._5_._peg_._826 and 83684_._5_._peg_._830 | -
14-methyl-hexa-decanoyl-ACP:[acyl-carrier-protein] transferase | CoA + 2 H+ + 14-methyl-hexa-decanoyl-ACP <-> fa12coa + ACP | cytosol | 2.3.1.0 | 83684_._5_._peg_._828 | -
anteisoheptadecanoyl-1-acylglycerol-3-phosphate O-acyltransferase | fa12coa + 1-anteisoheptadecanoyl-sn-glycerol 3-phosphate -> CoA + H+ + 1,2-dianteisoheptadecanoyl-sn-glycerol 3-phosphate | cytosol | 2.3.1.51 | - | -
anteisoheptadecanoyl-phosphatidate cytidylyltransferase | CTP + 1,2-dianteisoheptadecanoyl-sn-glycerol 3-phosphate <-> PPi + H+ + CDP-1,2-dianteisoheptadecanoylglycerol | cytosol | 2.7.7.41 | 83684_._5_._peg_._1161 | -
anteisoheptadecanoyl-CDPdiacylglycerol:sn-glycerol-3-phosphate 3-phosphatidyltransferase | Glycerol-3-phosphate + CDP-1,2-dianteisoheptadecanoylglycerol <-> CMP + Dianteisoheptadecanoylphosphatidylglycerophosphate | cytosol | 2.7.8.5 | 83684_._5_._peg_._530 | -
anteisoheptadecanoyl-Phosphatidylglycerophosphate phosphohydrolase | H2O + Dianteisoheptadecanoylphosphatidylglycerophosphate -> Phosphate + H+ + Dianteisoheptadecanoylphosphatidylglycerol | cytosol | 3.1.3.27 | - | -
anteisoheptadecanoyl-cardiolipin synthase | 2 Dianteisoheptadecanoylphosphatidylglycerol -> Glycerol + Anteisoheptadecanoylcardiolipin (B. subtilis) | cytosol | - | - | -
Glycerophosphodiester phosphodiesterase (Glycerophosphoglycerol) | H2O + Glycerophosphoglycerol <-> H+ + Glycerol-3-phosphate + Glycerol | cytosol | 3.1.4.46 | 83684_._5_._peg_._1648 | -
isopentadecanoyl-CDPdiacylglycerol:sn-glycerol-3-phosphate 3-phosphatidyltransferase | Glycerol-3-phosphate + CDP-1,2-diisopentadecanoylglycerol <-> CMP + Diisopentadecanoylphosphatidylglycerophosphate | cytosol | 2.7.8.5 | 83684_._5_._peg_._530 | -
anteisopentadecanoyl-CDPdiacylglycerol:sn-glycerol-3-phosphate 3-phosphatidyltransferase | Glycerol-3-phosphate + CDP-1,2-dianteisopentadecanoylglycerol <-> CMP + Dianteisopentadecanoylphosphatidylglycerophosphate | cytosol | 2.7.8.5 | 83684_._5_._peg_._530 | -
Phosphatidylglycerol synthase (n-C16:0) | Glycerol-3-phosphate + CDP-1,2-dihexadecanoylglycerol <-> CMP + Phosphatidylglycerophosphate dihexadecanoyl | cytosol | 2.7.8.5 | 83684_._5_._peg_._530 | -
Phosphatidylglycerol synthase (n-C18:1) | Glycerol-3-phosphate + CDP-1,2-dioctadec-11-enoylglycerol <-> CMP + Phosphatidylglycerophosphate dioctadec-11-enoyl | cytosol | 2.7.8.5 | 83684_._5_._peg_._530 | -
isohexadecanoyl-CDPdiacylglycerol:sn-glycerol-3-phosphate 3-phosphatidyltransferase | Glycerol-3-phosphate + CDP-1,2-diisohexadecanoylglycerol <-> CMP + Diisohexadecanoylphosphatidylglycerophosphate | cytosol | 2.7.8.5 | 83684_._5_._peg_._530 | -
Phosphatidylglycerol synthase (n-C18:0) | Glycerol-3-phosphate + CDP-1,2-dioctadecanoylglycerol <-> CMP + Phosphatidylglycerophosphate dioctadecanoyl | cytosol | 2.7.8.5 | 83684_._5_._peg_._530 | -
Phosphatidylglycerol synthase (n-C14:1) | Glycerol-3-phosphate + CDP-1,2-ditetradec-7-enoylglycerol <-> CMP + Phosphatidylglycerophosphate ditetradec-7-enoyl | cytosol | 2.7.8.5 | 83684_._5_._peg_._530 | -
Phosphatidylglycerol synthase (n-C14:0) | Glycerol-3-phosphate + CDP-1,2-ditetradecanoylglycerol <-> CMP + Phosphatidylglycerophosphate ditetradecanoyl | cytosol | 2.7.8.5 | 83684_._5_._peg_._530 | -
isoheptadecanoyl-CDPdiacylglycerol:sn-glycerol-3-phosphate 3-phosphatidyltransferase | Glycerol-3-phosphate + CDP-1,2-diisoheptadecanoylglycerol <-> CMP + Diisoheptadecanoylphosphatidylglycerophosphate | cytosol | 2.7.8.5 | 83684_._5_._peg_._530 | -
isoheptadecanoyl-Phosphatidylglycerophosphate phosphohydrolase | H2O + Diisoheptadecanoylphosphatidylglycerophosphate -> Phosphate + H+ + Diisoheptadecanoylphosphatidylglycerol | cytosol | 3.1.3.27 | - | -
isoheptadecanoyl-cardiolipin synthase | 2 Diisoheptadecanoylphosphatidylglycerol -> Glycerol + Isoheptadecanoylcardiolipin (B. subtilis) | cytosol | - | - | -
isotetradecanoyl-CDPdiacylglycerol:sn-glycerol-3-phosphate 3-phosphatidyltransferase | Glycerol-3-phosphate + CDP-1,2-diisotetradecanoylglycerol <-> CMP + Diisotetradecanoylphosphatidylglycerophosphate | cytosol | 2.7.8.5 | 83684_._5_._peg_._530 | -
Phosphatidylglycerol synthase (n-C12:0) | Glycerol-3-phosphate + CDP-1,2-didodecanoylglycerol <-> CMP + Phosphatidylglycerophosphate didodecanoyl | cytosol | 2.7.8.5 | 83684_._5_._peg_._530 | -
Phosphatidylglycerol synthase (n-C16:1) | Glycerol-3-phosphate + CDP-1,2-dihexadec-9-enoylglycerol <-> CMP + Phosphatidylglycerophosphate dihexadec-9-enoyl | cytosol | 2.7.8.5 | 83684_._5_._peg_._530 | -
Lysophospholipase L1 (2-acylglycerophosphotidate, n-C18:0) (periplasm) | H+ + Glycerol-3-phosphate + ocdca -> H2O + 1-octadecanoyl-sn-glycerol 3-phosphate | cytosol | 3.1.1.5 | - | -
Phospholipase A2 (phosphatidate, n-C18:0) (periplasm) | 2 H+ + ocdca + 1-octadecanoyl-sn-glycerol 3-phosphate -> H2O + 1,2-dioctadecanoyl-sn-glycerol 3-phosphate | cytosol | 3.1.1.4 | - | -
CDP-diacylglycerol synthetase (n-C18:0) | CTP + 1,2-dioctadecanoyl-sn-glycerol 3-phosphate <-> PPi + H+ + CDP-1,2-dioctadecanoylglycerol | cytosol | 2.7.7.41 | 83684_._5_._peg_._1161 | -
Phosphatidate phosphatase (n-C18:0) | H2O + 1,2-dioctadecanoyl-sn-glycerol 3-phosphate -> Phosphate + H+ + 1,2-Diacyl-sn-glycerol dioctadecanoyl | cytosol | 3.1.3.4 | - | -
stearoyl-UDP-glucosyltransferase (monoglucosyl) | UDP-glucose + 1,2-Diacyl-sn-glycerol dioctadecanoyl -> UDP + Monoglucosyl-1,2 distearoylglycerol | cytosol | - | - | -
stearoyl-UDP-glucosyltransferase (diglucosyl) | UDP-glucose + Monoglucosyl-1,2 distearoylglycerol -> UDP + Diglucosyl-1,2 distearoylglycerol | cytosol | - | - | -
stearoyl-lipoteichoic acid synthesis (n=24), linked, unsubstituted | 24 CDPglycerol + Diglucosyl-1,2 distearoylglycerol <-> 24 CMP + 24 H+ + Stearoyllipoteichoic acid (n=24), linked, unsubstituted | cytosol | 2.7.8.12 | 83684_._5_._peg_._389 | -
stearoyl-lipoteichoic acid synthesis (n=24), linked, glucose substituted | 24 UDP-glucose + Stearoyllipoteichoic acid (n=24), linked, unsubstituted <-> 24 UDP + Stearoyllipoteichoic acid (n=24), linked, glucose substituted | cytosol | 2.4.1.52 | 83684_._5_._peg_._392 | -
stearoyl-lipoteichoic acid synthesis (n=24), unlinked, D-alanine substituted | 24 ATP + 24 D-Alanine + Stearoyllipoteichoic acid (n=24), linked, unsubstituted -> 24 PPi + 24 AMP + 48 H+ + Stearoyllipoteichoic acid (n=24), linked, D-alanine substituted | cytosol | - | 83684_._5_._peg_._1865 | -
stearoyl-lipoteichoic acid synthesis (n=24), linked, N-acetylglucosamine substituted | 24 UDP-N-acetylglucosamine + Stearoyllipoteichoic acid (n=24), linked, unsubstituted -> 24 UDP + Stearoyllipoteichoic acid (n=24), linked, N-acetyl-D-glucosamine | cytosol | 2.7.8.- | - | -
anteisoheptadecanoyl-glycerol-3-phosphate O-acyltransferase | Glycerol-3-phosphate + fa12coa -> CoA + 1-anteisoheptadecanoyl-sn-glycerol 3-phosphate | cytosol | 2.3.1.15 | - | -
isoheptadecanoyl-glycerol-3-phosphate O-acyltransferase | Glycerol-3-phosphate + fa11coa -> CoA + 1-isoheptadecanoyl-sn-glycerol 3-phosphate | cytosol | 2.3.1.15 | - | -
isoheptadecanoyl-1-acylglycerol-3-phosphate O-acyltransferase | fa11coa + 1-isoheptadecanoyl-sn-glycerol 3-phosphate -> CoA + H+ + 1,2-diisoheptadecanoyl-sn-glycerol 3-phosphate | cytosol | 2.3.1.51 | - | -
isoheptadecanoyl-phosphatidate cytidylyltransferase | CTP + 1,2-diisoheptadecanoyl-sn-glycerol 3-phosphate <-> PPi + H+ + CDP-1,2-diisoheptadecanoylglycerol | cytosol | 2.7.7.41 | 83684_._5_._peg_._1161 | -
isoheptadecanoyl-CDPdiacylglycerol-serine O-phosphatidyltransferase | L-Serine + CDP-1,2-diisoheptadecanoylglycerol -> CMP + 2 H+ + Diisoheptadecanoylphosphatidylserine | cytosol | 2.7.8.8 | - | -
isoheptadecanoyl-phosphatidylserine decarboxylase | 2 H+ + Diisoheptadecanoylphosphatidylserine -> CO2 + Diisoheptadecanoylphosphatidylethanolamine | cytosol | 4.1.1.65 | - | -
isoheptadecanoyl-phosphatidic acid phosphatase | H2O + 1,2-diisoheptadecanoyl-sn-glycerol 3-phosphate -> Phosphate + H+ + 1,2-Diisoheptadecanoyl-sn-glycerol | cytosol | 3.1.3.4 | - | -
isoheptadecanoyl-UDP-glucosyltransferase (monoglucosyl) | UDP-glucose + 1,2-Diisoheptadecanoyl-sn-glycerol -> UDP + Monoglucosyl-1,2 diisoheptadecanoylglycerol | cytosol | - | - | -
isoheptadecanoyl-UDP-glucosyltransferase (diglucosyl) | UDP-glucose + Monoglucosyl-1,2 diisoheptadecanoylglycerol -> UDP + Diglucosyl-1,2 diisoheptadecanoylglycerol | cytosol | - | - | -
isoheptadecanoyl-lipoteichoic acid synthesis (n=24), linked, unsubstituted | 24 CDPglycerol + Diglucosyl-1,2 diisoheptadecanoylglycerol <-> 24 CMP + 24 H+ + Isoheptadecanoyllipoteichoic acid (n=24), linked, unsubstituted | cytosol | 2.7.8.12 | 83684_._5_._peg_._389 | -
isoheptadecanoyl-lipoteichoic acid synthesis (n=24), linked, glucose substituted | 24 UDP-glucose + Isoheptadecanoyllipoteichoic acid (n=24), linked, unsubstituted <-> 24 UDP + Isoheptadecanoyllipoteichoic acid (n=24), linked, glucose substituted | cytosol | 2.4.1.52 | 83684_._5_._peg_._392 | -
isoheptadecanoyl-lipoteichoic acid synthesis (n=24), unlinked, D-alanine substituted | 24 ATP + 24 D-Alanine + Isoheptadecanoyllipoteichoic acid (n=24), linked, unsubstituted -> 24 PPi + 24 AMP + 48 H+ + Isoheptadecanoyllipoteichoic acid (n=24), linked, D-alanine substituted | cytosol | - | 83684_._5_._peg_._1865 | -
isoheptadecanoyl-lipoteichoic acid synthesis (n=24), linked, N-acetylglucosamine substituted | 24 UDP-N-acetylglucosamine + Isoheptadecanoyllipoteichoic acid (n=24), linked, unsubstituted -> 24 UDP + Isoheptadecanoyllipoteichoic acid (n=24), linked, N-acetyl-D-glucosamine | cytosol | 2.7.8.- | - | -
anteisoheptadecanoyl-CDPdiacylglycerol-serine O-phosphatidyltransferase | L-Serine + CDP-1,2-dianteisoheptadecanoylglycerol -> CMP + 2 H+ + Dianteisoheptadecanoylphosphatidylserine | cytosol | 2.7.8.8 | - | -
anteisoheptadecanoyl-phosphatidylserine decarboxylase | 2 H+ + Dianteisoheptadecanoylphosphatidylserine -> CO2 + Dianteisoheptadecanoylphosphatidylethanolamine | cytosol | 4.1.1.65 | - | -
anteisoheptadecanoyl-Diacylglycerol kinase | ADP + 1,2-dianteisoheptadecanoyl-sn-glycerol 3-phosphate -> ATP + 1,2-Dianteisoheptadecanoyl-sn-glycerol | cytosol | 2.7.1.107 | - | -
anteisoheptadecanoyl-UDP-glucosyltransferase (monoglucosyl) | UDP-glucose + 1,2-Dianteisoheptadecanoyl-sn-glycerol -> UDP + Monoglucosyl-1,2 dianteisoheptadecanoylglycerol | cytosol | - | - | -
anteisoheptadecanoyl-UDP-glucosyltransferase (diglucosyl) | UDP-glucose + Monoglucosyl-1,2 dianteisoheptadecanoylglycerol -> UDP + Diglucosyl-1,2 dianteisoheptadecanoylglycerol | cytosol | - | - | -
anteisoheptadecanoyl-lipoteichoic acid synthesis (n=24), linked, unsubstituted | 24 CDPglycerol + Diglucosyl-1,2 dianteisoheptadecanoylglycerol <-> 24 CMP + 24 H+ + Anteisoheptadecanoyllipoteichoic acid (n=24), linked, unsubstituted | cytosol | 2.7.8.12 | 83684_._5_._peg_._389 | -
anteisoheptadecanoyl-lipoteichoic acid synthesis (n=24), linked, glucose substituted | 24 UDP-glucose + Anteisoheptadecanoyllipoteichoic acid (n=24), linked, unsubstituted <-> 24 UDP + Anteisoheptadecanoyllipoteichoic acid (n=24), linked, glucose substituted | cytosol | 2.4.1.52 | 83684_._5_._peg_._392 | -
anteisoheptadecanoyl-lipoteichoic acid synthesis (n=24), unlinked, D-alanine substituted | 24 ATP + 24 D-Alanine + Anteisoheptadecanoyllipoteichoic acid (n=24), linked, unsubstituted -> 24 PPi + 24 AMP + 48 H+ + Anteisoheptadecanoyllipoteichoic acid (n=24), linked, D-alanine substituted | cytosol | - | 83684_._5_._peg_._1865 | -
anteisoheptadecanoyl-lipoteichoic acid synthesis (n=24), linked, N-acetylglucosamine substituted | 24 UDP-N-acetylglucosamine + Anteisoheptadecanoyllipoteichoic acid (n=24), linked, unsubstituted -> 24 UDP + Anteisoheptadecanoyllipoteichoic acid (n=24), linked, N-acetyl-D-glucosamine | cytosol | 2.7.8.- | - | -
12-methyl-tetra-decanoyl-ACP:[acyl-carrier-protein] transferase | CoA + 2 H+ + 12-methyl-tetra-decanoyl-ACP <-> fa4coa + ACP | cytosol | 2.3.1.0 | 83684_._5_._peg_._828 | -
12-methyl-tridecanoyl-ACP:[acyl-carrier-protein] transferase | CoA + 2 H+ + 12-methyl-tridecanoyl-ACP <-> fa1coa + ACP | cytosol | 2.3.1.0 | 83684_._5_._peg_._828 | -
15-methyl-hexa-decanoyl-ACP:[acyl-carrier-protein] transferase | CoA + 2 H+ + 15-methyl-hexa-decanoyl-ACP <-> fa11coa + ACP | cytosol | 2.3.1.0 | 83684_._5_._peg_._828 | -
14-methyl-pentadecanoyl-ACP:[acyl-carrier-protein] transferase | CoA + 2 H+ + 14-methyl-pentadecanoyl-ACP <-> fa6coa + ACP | cytosol | 2.3.1.0 | 83684_._5_._peg_._828 | -
3-methylbutanoyl-CoA:[acyl-carrier-protein] transferase | Isovaleryl-CoA + ACP <-> CoA + H+ + isovaleryl-ACP | cytosol | 2.3.1.0 | 83684_._5_._peg_._828 | -
3-methylbutanoyl-ACP:malonyl-[acyl-carrier-protein] C-acyltransferase (decarboxylating) | Malonyl-acyl-carrierprotein- + isovaleryl-ACP -> CO2 + ACP + 5-methyl-3-oxo-hexanoyl-ACP | cytosol | 2.3.1.0 | 83684_._5_._peg_._826 and 83684_._5_._peg_._830 | -
5-methyl-3-oxo-hexanoyl-ACP:NADP+ oxidoreductase | NADPH + H+ + 5-methyl-3-oxo-hexanoyl-ACP -> NADP + 5-methyl-3-hydroxy-hexanoyl-ACP | cytosol | 1.1.1.0 | - | -
5-methyl-3-hydroxy-hexanoyl-ACP hydro-lyase | 5-methyl-3-hydroxy-hexanoyl-ACP -> H2O + 5-methyl-trans-hex-2-enoyl-ACP | cytosol | 4.2.1.0 | - | -
5-methyl-trans-hex-2-enoyl-ACP:NAD+ oxidoreductase (A-specific) | NADH + H+ + 5-methyl-trans-hex-2-enoyl-ACP -> NAD + 5-methyl-hexanoyl-ACP | cytosol | 1.3.1.0 | 83684_._5_._peg_._836 | -
5-methyl-hexanoyl-ACP:malonyl-[acyl-carrier-protein] C-acyltransferase (decarboxylating) | Malonyl-acyl-carrierprotein- + 5-methyl-hexanoyl-ACP -> CO2 + ACP + 7-methyl-3-oxo-octanoyl-ACP | cytosol | 2.3.1.0 | 83684_._5_._peg_._826 and 83684_._5_._peg_._830 | -
7-methyl-3-oxo-octanoyl-ACP:NADP+ oxidoreductase | NADPH + H+ + 7-methyl-3-oxo-octanoyl-ACP -> NADP + 7-methyl-3-hydroxy-octanoyl-ACP | cytosol | 1.1.1.0 | - | -
7-methyl-3-hydroxy-octanoyl-ACP hydro-lyase | 7-methyl-3-hydroxy-octanoyl-ACP -> H2O + 7-methyl-trans-oct-2-enoyl-ACP | cytosol | 4.2.1.0 | - | -
7-methyl-trans-oct-2-enoyl-ACP:NAD+ oxidoreductase (A-specific) | NADH + H+ + 7-methyl-trans-oct-2-enoyl-ACP -> NAD + 7-methyl-octanoyl-ACP | cytosol | 1.3.1.0 | 83684_._5_._peg_._836 | -
7-methyl-octanoyl-ACP:malonyl-[acyl-carrier-protein] C-acyltransferase (decarboxylating) | Malonyl-acyl-carrierprotein- + 7-methyl-octanoyl-ACP -> CO2 + ACP + 9-methyl-3-oxo-decanoyl-ACP | cytosol | 2.3.1.0 | 83684_._5_._peg_._826 and 83684_._5_._peg_._830 | -
9-methyl-3-oxo-decanoyl-ACP:NADP+ oxidoreductase | NADPH + H+ + 9-methyl-3-oxo-decanoyl-ACP -> NADP + 9-methyl-3-hydroxy-decanoyl-ACP | cytosol | 1.1.1.0 | - | -
9-methyl-3-hydroxy-decanoyl-ACP hydro-lyase | 9-methyl-3-hydroxy-decanoyl-ACP -> H2O + 9-methyl-trans-dec-2-enoyl-ACP | cytosol | 4.2.1.0 | - | -
9-methyl-trans-dec-2-enoyl-ACP:NAD+ oxidoreductase (A-specific) | NADH + H+ + 9-methyl-trans-dec-2-enoyl-ACP -> NAD + 9-methyl-decanoyl-ACP | cytosol | 1.3.1.0 | 83684_._5_._peg_._836 | -
9-methyl-decanoyl-ACP:malonyl-[acyl-carrier-protein] C-acyltransferase (decarboxylating) | Malonyl-acyl-carrierprotein- + 9-methyl-decanoyl-ACP -> CO2 + ACP + 11-methyl-3-oxo-dodecanoyl-ACP | cytosol | 2.3.1.0 | 83684_._5_._peg_._826 and 83684_._5_._peg_._830 | -
11-methyl-3-oxo-dodecanoyl-ACP:NADP+ oxidoreductase | NADPH + H+ + 11-methyl-3-oxo-dodecanoyl-ACP -> NADP + 11-methyl-3-hydroxy-dodecanoyl-ACP | cytosol | 1.1.1.0 | - | -
11-methyl-3-hydroxy-dodecanoyl-ACP hydro-lyase | 11-methyl-3-hydroxy-dodecanoyl-ACP -> H2O + 11-methyl-trans-dodec-2-enoyl-ACP | cytosol | 4.2.1.0 | - | -
11-methyl-trans-dodec-2-enoyl-ACP:NAD+ oxidoreductase (A-specific) | NADH + H+ + 11-methyl-trans-dodec-2-enoyl-ACP -> NAD + 11-methyl-dodecanoyl-ACP | cytosol | 1.3.1.0 | 83684_._5_._peg_._836 | -
11-methyl-dodecanoyl-ACP:malonyl-[acyl-carrier-protein] C-acyltransferase (decarboxylating) | Malonyl-acyl-carrierprotein- + 11-methyl-dodecanoyl-ACP -> CO2 + ACP + 13-methyl-3-oxo-tetra-decanoyl-ACP | cytosol | 2.3.1.0 | 83684_._5_._peg_._826 and 83684_._5_._peg_._830 | -
13-methyl-3-oxo-tetra-decanoyl-ACP:NADP+ oxidoreductase | NADPH + H+ + 13-methyl-3-oxo-tetra-decanoyl-ACP -> NADP + 13-methyl-3-hydroxy-tetra-decanoyl-ACP | cytosol | 1.1.1.0 | - | -
13-methyl-3-hydroxy-tetra-decanoyl-ACP hydro-lyase | 13-methyl-3-hydroxy-tetra-decanoyl-ACP -> H2O + 13-methyl-trans-tetra-dec-2-enoyl-ACP | cytosol | 4.2.1.0 | - | -
13-methyl-trans-tetra-dec-2-enoyl-ACP:NAD+ oxidoreductase (A-specific) | NADH + H+ + 13-methyl-trans-tetra-dec-2-enoyl-ACP -> NAD + 13-methyl-tetra-decanoyl-ACP | cytosol | 1.3.1.0 | 83684_._5_._peg_._836 | -
13-methyl-tetra-decanoyl-ACP:malonyl-[acyl-carrier-protein] C-acyltransferase (decarboxylating) | Malonyl-acyl-carrierprotein- + 13-methyl-tetra-decanoyl-ACP -> CO2 + ACP + 15-methyl-3-oxo-hexa-decanoyl-ACP | cytosol | 2.3.1.0 | 83684_._5_._peg_._826 and 83684_._5_._peg_._830 | -
15-methyl-3-oxo-hexa-decanoyl-ACP:NADP+ oxidoreductase | NADPH + H+ + 15-methyl-3-oxo-hexa-decanoyl-ACP -> NADP + 15-methyl-3-hydroxy-hexa-decanoyl-ACP | cytosol | 1.1.1.0 | - | -
15-methyl-3-hydroxy-hexa-decanoyl-ACP hydro-lyase | 15-methyl-3-hydroxy-hexa-decanoyl-ACP -> H2O + 15-methyl-trans-hexa-dec-2-enoyl-ACP | cytosol | 4.2.1.0 | - | -
15-methyl-trans-hexa-dec-2-enoyl-ACP:NAD+ oxidoreductase (A-specific) | NADH + H+ + 15-methyl-trans-hexa-dec-2-enoyl-ACP -> NAD + 15-methyl-hexa-decanoyl-ACP | cytosol | 1.3.1.0 | 83684_._5_._peg_._836 | -
4-methyl-3-oxo-hexanoyl-ACP:NADP+ oxidoreductase | NADPH + H+ + 4-methyl-3-oxo-hexanoyl-ACP -> NADP + 4-methyl-3-hydroxy-hexanoyl-ACP | cytosol | 1.1.1.0 | - | -
4-methyl-3-hydroxy-hexanoyl-ACP hydro-lyase | 4-methyl-3-hydroxy-hexanoyl-ACP -> H2O + 4-methyl-trans-hex-2-enoyl-ACP | cytosol | 4.2.1.0 | - | -
4-methyl-trans-hex-2-enoyl-ACP:NAD+ oxidoreductase (A-specific) | NADH + H+ + 4-methyl-trans-hex-2-enoyl-ACP -> NAD + 4-methyl-hexanoyl-ACP | cytosol | 1.3.1.0 | 83684_._5_._peg_._836 | -
4-methyl-hexanoyl-ACP:malonyl-[acyl-carrier-protein] C-acyltransferase (decarboxylating) | Malonyl-acyl-carrierprotein- + 4-methyl-hexanoyl-ACP -> CO2 + ACP + 6-methyl-3-oxo-octanoyl-ACP | cytosol | 2.3.1.0 | 83684_._5_._peg_._826 and 83684_._5_._peg_._830 | -
6-methyl-3-oxo-octanoyl-ACP:NADP+ oxidoreductase | NADPH + H+ + 6-methyl-3-oxo-octanoyl-ACP -> NADP + 6-methyl-3-hydroxy-octanoyl-ACP | cytosol | 1.1.1.0 | - | -
6-methyl-3-hydroxy-octanoyl-ACP hydro-lyase | 6-methyl-3-hydroxy-octanoyl-ACP -> H2O + 6-methyl-trans-oct-2-enoyl-ACP | cytosol | 4.2.1.0 | - | -
6-methyl-trans-oct-2-enoyl-ACP:NAD+ oxidoreductase (A-specific) | NADH + H+ + 6-methyl-trans-oct-2-enoyl-ACP -> NAD + 6-methyl-octanoyl-ACP | cytosol | 1.3.1.0 | 83684_._5_._peg_._836 | -